Nucleotide Salvage Pathway in Escherichia coli (genome 562.61705)
Subsystem of BiGGr 562_61705, a genome-scale metabolic model of Escherichia coli (genome 562.61705). It holds 128 reactions and 81 genes.
The model file names no subsystems; reactions are grouped by the subsystem or pathway that their identifiers have in BiGG, VMH, KEGG or MetaCyc, so a group may be only a fragment of its pathway.

reaction | equation | compartment | EC | gene rule | PMID
AP5AH: Ap5A hydrolase | P(1),P(5)-bis(5'-adenosyl) pentaphosphate(5-) + H2O → ADP(3-) + ATP(4-) + 2 hydron | cytosol | 3.6.1.61 | FDFLGJJA_00698 | -
NDPK5: nucleoside-diphosphate kinase (ATP:dGDP) | ATP(4-) + dGDP(3-) ⇌ ADP(3-) + dGTP(4-) | cytosol | 2.7.4.6 | FDFLGJJA_01196 or FDFLGJJA_03315 | -
NDPK6: nucleoside-diphosphate kinase (ATP:dUDP) | ATP(4-) + dUDP(3-) ⇌ ADP(3-) + dUTP(4-) | cytosol | 2.7.4.6 | FDFLGJJA_01196 or FDFLGJJA_03315 | -
NDPK8: nucleoside-diphosphate kinase (ATP:dADP) | ATP(4-) + dADP(3-) ⇌ ADP(3-) + dATP(4-) | cytosol | 2.7.4.6 | FDFLGJJA_01196 or FDFLGJJA_03315 | -
ADK4: adentylate kinase (ITP) | adenosine 5'-monophosphate(2-) + ITP(4-) ⇌ ADP(3-) + IDP(3-) | cytosol | - | FDFLGJJA_01196 | -
UMPK: UMP kinase | ATP(4-) + uridine 5'-monophosphate(2-) ⇌ ADP(3-) + UDP(3-) | cytosol | 2.7.4.14, 2.7.4.22, 2.7.4.4 | FDFLGJJA_01589 or FDFLGJJA_00819 | -
NDPK7: nucleoside-diphosphate kinase (ATP:dCDP) | ATP(4-) + dCDP(3-) ⇌ ADP(3-) + dCTP(4-) | cytosol | 2.7.4.6 | FDFLGJJA_01196 or FDFLGJJA_03315 | -
ADK1: adenylate kinase | adenosine 5'-monophosphate(2-) + ATP(4-) ⇌ 2 ADP(3-) | cytosol | 2.7.4.3 | FDFLGJJA_01196 | -
NDPK2: nucleoside-diphosphate kinase (ATP:UDP) | ATP(4-) + UDP(3-) ⇌ ADP(3-) + UTP(4-) | cytosol | 2.7.4.6 | FDFLGJJA_01196 or FDFLGJJA_03315 | -
NDPK3: nucleoside-diphosphate kinase (ATP:CDP) | ATP(4-) + CDP(3-) ⇌ ADP(3-) + CTP(4-) | cytosol | 2.7.4.6 | FDFLGJJA_03315 or FDFLGJJA_01196 | -
NDPK4: nucleoside-diphosphate kinase (ATP:dTDP) | ATP(4-) + dTDP(3-) ⇌ ADP(3-) + dTTP(4-) | cytosol | 2.7.4.6 | FDFLGJJA_01196 or FDFLGJJA_03315 | -
DGK1: deoxyguanylate kinase (dGMP:ATP) | ATP(4-) + 2'-deoxyguanosine 5'-monophosphate(2-) ⇌ ADP(3-) + dGDP(3-) | cytosol | 2.7.4.12, 2.7.4.13, 2.7.4.8 | FDFLGJJA_04517 | -
DTMPK: dTMP kinase | ATP(4-) + dTMP(2-) ⇌ ADP(3-) + dTDP(3-) | cytosol | 2.7.4.12, 2.7.4.13, 2.7.4.9 | FDFLGJJA_01753 | -
NDPK1: nucleoside-diphosphate kinase (ATP:GDP) | ATP(4-) + GDP(3-) ⇌ ADP(3-) + GTP(4-) | cytosol | 2.7.4.6 | FDFLGJJA_01196 or FDFLGJJA_03315 | -
ADK3: adentylate kinase (GTP) | adenosine 5'-monophosphate(2-) + GTP(4-) ⇌ ADP(3-) + GDP(3-) | cytosol | 2.7.4.10, 2.7.4.4 | FDFLGJJA_01196 | -
CYTK1: cytidylate kinase (CMP) | ATP(4-) + cytidine 5'-monophosphate(2-) ⇌ ADP(3-) + CDP(3-) | cytosol | 2.7.4.14, 2.7.4.25 | FDFLGJJA_01589 | -
CYTK2: cytidylate kinase (dCMP) | ATP(4-) + 2'-deoxycytosine 5'-monophosphate(2-) ⇌ ADP(3-) + dCDP(3-) | cytosol | 2.7.4.13, 2.7.4.14, 2.7.4.25 | FDFLGJJA_01589 | -
GK1: guanylate kinase (GMP:ATP) | ATP(4-) + guanosine 5'-monophosphate(2-) ⇌ ADP(3-) + GDP(3-) | cytosol | 2.7.4.8 | FDFLGJJA_04517 | -
DADK: deoxyadenylate kinase | ATP(4-) + 2'-deoxyadenosine 5'-monophosphate(2-) ⇌ ADP(3-) + dADP(3-) | cytosol | 2.7.4.11, 2.7.4.13, 2.7.4.3 | FDFLGJJA_01196 | -
NDP3: nucleoside-diphosphatase (GDP) | GDP(3-) + H2O → guanosine 5'-monophosphate(2-) + hydron + phosphate | cytosol | 3.6.1.42, 3.6.1.5, 3.6.1.6 | FDFLGJJA_01850 or FDFLGJJA_04486 | -
NTD9: 5'-nucleotidase (GMP) | guanosine 5'-monophosphate(2-) + H2O → guanosine + phosphate | cytosol | 3.1.3.5 | FDFLGJJA_03519 or FDFLGJJA_04249 or FDFLGJJA_01362 | -
PUNP3: purine-nucleoside phosphorylase (Guanosine) | guanosine + phosphate ⇌ guanine + alpha-D-ribose 1-phosphate(2-) | cytosol | 2.4.2.1, 2.4.2.15 | FDFLGJJA_03168 or FDFLGJJA_00630 | -
GUAPRT: guanine phosphoribosyltransferase | guanine + 5-O-phosphonato-alpha-D-ribofuranosyl diphosphate(5-) → guanosine 5'-monophosphate(2-) + diphosphate(3-) | cytosol | 2.4.2.22, 2.4.2.7, 2.4.2.8 | FDFLGJJA_00774 or FDFLGJJA_00959 | -
NNATr: nicotinate-nucleotide adenylyltransferase | ATP(4-) + hydron + nicotinate D-ribonucleotide(2-) ⇌ deamido-NAD(2-) + diphosphate(3-) | cytosol | 2.7.7.1, 2.7.7.18 | FDFLGJJA_01337 | -
PUNP4: purine-nucleoside phosphorylase (Deoxyguanosine) | 2'-deoxyguanosine + phosphate ⇌ 2-deoxy-alpha-D-ribose 1-phosphate(2-) + guanine | cytosol | 2.4.2.1, 2.4.2.4 | FDFLGJJA_03168 or FDFLGJJA_00630 | -
TMDPP: thymidine phosphorylase | phosphate + thymidine ⇌ 2-deoxy-alpha-D-ribose 1-phosphate(2-) + thymine | cytosol | 2.4.2.2, 2.4.2.4 | FDFLGJJA_00628 | -
PUNP6: purine-nucleoside phosphorylase (Deoxyinosine) | 2'-deoxyinosine + phosphate ⇌ 2-deoxy-alpha-D-ribose 1-phosphate(2-) + hypoxanthine | cytosol | 2.4.2.1, 2.4.2.4 | FDFLGJJA_00630 or FDFLGJJA_03168 | -
HXPRT: hypoxanthine phosphoribosyltransferase (Hypoxanthine) | hypoxanthine + 5-O-phosphonato-alpha-D-ribofuranosyl diphosphate(5-) → IMP(2-) + diphosphate(3-) | cytosol | 2.4.2.8 | FDFLGJJA_00959 or FDFLGJJA_00774 | -
NTD11: 5'-nucleotidase (IMP) | H2O + IMP(2-) → inosine + phosphate | cytosol | 3.1.3.5, 3.1.3.99 | FDFLGJJA_03519 or FDFLGJJA_04249 | -
PUNP5: purine-nucleoside phosphorylase (Inosine) | inosine + phosphate ⇌ hypoxanthine + alpha-D-ribose 1-phosphate(2-) | cytosol | 2.4.2.1, 2.4.2.15 | FDFLGJJA_03168 or FDFLGJJA_00630 | -
HXAND: hypoxanthine dehydrogenase | H2O + hypoxanthine + NAD(1-) → hydron + NADH(2-) + 7H-xanthine | cytosol | 1.17.1.4 | FDFLGJJA_03651 and FDFLGJJA_03652 and FDFLGJJA_03653 | -
ADA: Adenosine deaminase | adenosine + H2O + hydron → inosine + ammonium | cytosol | 3.5.4.4 | FDFLGJJA_02350 | -
INSK: insosine kinase | ATP(4-) + inosine → ADP(3-) + hydron + IMP(2-) | cytosol | 2.7.1.73 | FDFLGJJA_01199 | -
DADA: Deoxyadenosine deaminase | 2'-deoxyadenosine + H2O + hydron → 2'-deoxyinosine + ammonium | cytosol | 3.5.4.4 | FDFLGJJA_02350 | -
ADD: adenine deaminase | adenine + H2O + hydron → hypoxanthine + ammonium | cytosol | 3.5.4.2 | FDFLGJJA_04544 | -
CYTD: cytidine deaminase | cytidine + H2O + hydron → ammonium + uridine | cytosol | 3.5.4.5 | FDFLGJJA_02921 | -
PYNP2r: pyrimidine-nucleoside phosphorylase (uracil) | phosphate + uridine ⇌ alpha-D-ribose 1-phosphate(2-) + uracil | cytosol | 2.4.2.2, 2.4.2.3 | FDFLGJJA_04715 | -
PUNP1: purine-nucleoside phosphorylase (Adenosine) | adenosine + phosphate ⇌ adenine + alpha-D-ribose 1-phosphate(2-) | cytosol | 2.4.2.1 | FDFLGJJA_00630 | -
ADPT: adenine phosphoribosyltransferase | adenine + 5-O-phosphonato-alpha-D-ribofuranosyl diphosphate(5-) → adenosine 5'-monophosphate(2-) + diphosphate(3-) | cytosol | 2.4.2.7, 2.4.2.8 | FDFLGJJA_01191 | -
NTD7: 5'-nucleotidase (AMP) | adenosine 5'-monophosphate(2-) + H2O → adenosine + phosphate | cytosol | 3.1.3.5 | FDFLGJJA_03519 or FDFLGJJA_04249 or FDFLGJJA_01362 | -
ADNK1: adenosine kinase | adenosine + ATP(4-) → ADP(3-) + adenosine 5'-monophosphate(2-) + hydron | cytosol | 2.7.1.20, 2.7.1.74 | FDFLGJJA_01196 | -
AMPN: AMP nucleosidase | adenosine 5'-monophosphate(2-) + H2O → adenine + D-ribofuranose 5-phosphate(2-) | cytosol | 3.2.2.4 | FDFLGJJA_02751 | -
DCYTD: deoxycytidine deaminase | 2'-deoxycytidine + H2O + hydron → 2'-deoxyuridine + ammonium | cytosol | 3.5.4.5 | FDFLGJJA_02921 | -
DURIK1: deoxyuridine kinase (ATP:Deoxyuridine) | ATP(4-) + 2'-deoxyuridine → ADP(3-) + dUMP(2-) + hydron | cytosol | 2.7.1.145, 2.7.1.21 | FDFLGJJA_01963 | -
TMDS: thymidylate synthase | dUMP(2-) + (6R)-5,10-methylenetetrahydrofolate(2-) → dihydrofolate(2-) + dTMP(2-) | cytosol | 2.1.1.45 | FDFLGJJA_03629 | -
NTD5: 5'-nucleotidase (dTMP) | dTMP(2-) + H2O → phosphate + thymidine | cytosol | 3.1.3.35, 3.1.3.5, 3.1.3.89 | FDFLGJJA_03519 or FDFLGJJA_00619 or FDFLGJJA_03068 | -
TMDK1: thymidine kinase (ATP:thymidine) | ATP(4-) + thymidine → ADP(3-) + dTMP(2-) + hydron | cytosol | 2.7.1.145, 2.7.1.21 | FDFLGJJA_01963 | -
DCTPD: dCTP deaminase | dCTP(4-) + H2O + hydron → dUTP(4-) + ammonium | cytosol | 3.5.4.13 | FDFLGJJA_02851 | -
DUTPDP: dUTP diphosphatase | dUTP(4-) + H2O → dUMP(2-) + hydron + diphosphate(3-) | cytosol | 3.6.1.-, 3.6.1.23, 3.6.1.9 | FDFLGJJA_04509 or FDFLGJJA_03030 | -
NTD1: 5'-nucleotidase (dUMP) | dUMP(2-) + H2O → 2'-deoxyuridine + phosphate | cytosol | 3.1.3.5, 3.1.3.89 | FDFLGJJA_03519 or FDFLGJJA_00619 or FDFLGJJA_03068 | -
CSND: Cytosine deaminase | cytosine + H2O + hydron → ammonium + uracil | cytosol | 3.5.4.1 | FDFLGJJA_01077 | -
UPPRT: uracil phosphoribosyltransferase | 5-O-phosphonato-alpha-D-ribofuranosyl diphosphate(5-) + uracil → diphosphate(3-) + uridine 5'-monophosphate(2-) | cytosol | 2.4.2.9 | FDFLGJJA_03238 | -
NTD2: 5'-nucleotidase (UMP) | H2O + uridine 5'-monophosphate(2-) → phosphate + uridine | cytosol | 3.1.3.5 | FDFLGJJA_03519 or FDFLGJJA_00619 or FDFLGJJA_01362 | -
URIK2: uridine kinase (GTP:Uridine) | GTP(4-) + uridine → GDP(3-) + hydron + uridine 5'-monophosphate(2-) | cytosol | 2.7.1.48 | FDFLGJJA_02852 | -
PYK3: Pyruvate Kinase (Anaerobic, GTP forming) | GDP(3-) + hydron + phosphonatoenolpyruvate → GTP(4-) + pyruvate | cytosol | 2.7.1.40 | FDFLGJJA_02579 | -
NTPTP2: Nucleoside triphosphate tripolyhydrolase | GTP(4-) + H2O → guanosine + triphosphate(4-) | cytosol | - | FDFLGJJA_00809 | -
GSNK: guanosine kinase | ATP(4-) + guanosine → ADP(3-) + guanosine 5'-monophosphate(2-) + hydron | cytosol | 2.7.1.73 | FDFLGJJA_01199 | -
DURADx: dihydrouracil dehydrogenase (NAD) | 5,6-dihydrouracil + NAD(1-) ⇌ hydron + NADH(2-) + uracil | cytosol | 1.3.1.1 | FDFLGJJA_02925 and FDFLGJJA_02924 | -
3AMACHYD: 3-aminoacrylate hydrolase | (Z)-3-aminoacrylate + H2O + hydron → 3-oxopropanoate + ammonium | cytosol | 3.5.1.- | FDFLGJJA_01672 | -
MSAR: malonic semialdehyde reductase | hydron + 3-oxopropanoate + NADPH(4-) → 3-hydroxypropionate + NADP(3-) | cytosol | 1.1.1.-, 1.1.1.298 | FDFLGJJA_01671 or FDFLGJJA_02278 | -
PYK4: Pyruvate Kinase (Anaerobic, CTP forming) | CDP(3-) + hydron + phosphonatoenolpyruvate → CTP(4-) + pyruvate | cytosol | 2.7.1.40 | FDFLGJJA_02579 | -
NTPP4: Nucleoside triphosphate pyrophosphorylase (ctp) | CTP(4-) + H2O → cytidine 5'-monophosphate(2-) + hydron + diphosphate(3-) | cytosol | 3.6.1.65, 3.6.1.8, 3.6.1.9 | FDFLGJJA_02485 or FDFLGJJA_03556 | -
NTD4: 5'-nucleotidase (CMP) | cytidine 5'-monophosphate(2-) + H2O → cytidine + phosphate | cytosol | 3.1.3.5, 3.1.3.91 | FDFLGJJA_03519 or FDFLGJJA_01362 | -
CYTDK1: cytidine kinase (ATP) | ATP(4-) + cytidine → ADP(3-) + cytidine 5'-monophosphate(2-) + hydron | cytosol | 2.7.1.213, 2.7.1.48 | FDFLGJJA_02852 | -
CMPN: CMP nucleosidase | cytidine 5'-monophosphate(2-) + H2O → cytosine + D-ribofuranose 5-phosphate(2-) | cytosol | 3.2.2.10 | - | -
AP4AS: Ap4A synthetase | 2 ATP(4-) + hydron → P(1),P(4)-bis(5'-adenosyl) tetraphosphate(4-) + diphosphate(3-) | cytosol | 2.7.7 | FDFLGJJA_00279 | -
AP4AH: Ap4A hydrolase | P(1),P(4)-bis(5'-adenosyl) tetraphosphate(4-) + H2O → 2 ADP(3-) + 2 hydron | cytosol | 3.6.1.41 | FDFLGJJA_00698 | -
PYK2: Pyruvate Kinase (Anaerobic, UTP forming) | hydron + phosphonatoenolpyruvate + UDP(3-) → pyruvate + UTP(4-) | cytosol | 2.7.1.40 | FDFLGJJA_02579 | -
NTPP8: Nucleoside triphosphate pyrophosphorylase (utp) | H2O + UTP(4-) → hydron + diphosphate(3-) + uridine 5'-monophosphate(2-) | cytosol | 3.6.1.8, 3.6.1.9 | FDFLGJJA_03556 or FDFLGJJA_04095 | -
PYK6: Pyruvate Kinase (Anaerobic, dTTP forming) | dTDP(3-) + hydron + phosphonatoenolpyruvate → dTTP(4-) + pyruvate | cytosol | - | FDFLGJJA_02579 | -
NTPP7: Nucleoside triphosphate pyrophosphorylase (dttp) | dTTP(4-) + H2O → dTMP(2-) + hydron + diphosphate(3-) | cytosol | 3.6.1.19, 3.6.1.9 | FDFLGJJA_03556 or FDFLGJJA_03030 or FDFLGJJA_04095 | -
PYROX: pyrimidine oxygenase | hydron + NADH(2-) + dioxygen + uracil → NAD(1-) + ureidoperacrylic acid | cytosol | - | FDFLGJJA_01670 and FDFLGJJA_01675 | -
XAND: xanthine dehydrogenase | H2O + NAD(1-) + 7H-xanthine → hydron + NADH(2-) + 7H-purine-2,6,8-triol | cytosol | 1.17.1.4 | FDFLGJJA_03651 and FDFLGJJA_03652 and FDFLGJJA_03653 | -
DATPHs: dATP amine hydrolysis (spontaneous) | dATP(4-) + H2O + hydron → dITP(4-) + ammonium | cytosol | - | none (spontaneous) | -
NTPP10: Nucleoside triphosphate pyrophosphorylase (ditp) | dITP(4-) + H2O → 2'-deoxyinosine 5'-phosphate(2-) + hydron + diphosphate(3-) | cytosol | 3.6.1.-, 3.6.1.66 | FDFLGJJA_03739 | -
NTD12: 5'-nucleotidase (dIMP) | 2'-deoxyinosine 5'-phosphate(2-) + H2O → 2'-deoxyinosine + phosphate | cytosol | - | FDFLGJJA_03519 or FDFLGJJA_03068 or FDFLGJJA_04249 | -
ATPHs: ATP amine hydrolysis (spontaneous) | ATP(4-) + H2O + hydron → ITP(4-) + ammonium | cytosol | 3.5.4.17, 3.5.4.18 | none (spontaneous) | -
NTP10: nucleoside-triphosphatase (ITP) | H2O + ITP(4-) → hydron + IDP(3-) + phosphate | cytosol | 3.6.1, 3.6.1.5 | FDFLGJJA_00379 or FDFLGJJA_00642 | -
GTPHs: GTP amine hydrolysis (spontaneous) | GTP(4-) + H2O + hydron → ammonium + XTP(4-) | cytosol | - | none (spontaneous) | -
NTP12: nucleoside-triphosphatase (XTP) | H2O + XTP(4-) → hydron + phosphate + XDP(3-) | cytosol | 3.6.1 | FDFLGJJA_00642 | -
CBMD: carbamate deaminase | carbamate + 2 hydron → CO2 + ammonium | cytosol | 3.5.1.110, 4.2.1.104 | none (spontaneous) | -
NTP11: nucleoside-triphosphatase (dITP) | dITP(4-) + H2O → 2'-deoxyinosine 5'-diphosphate(3-) + hydron + phosphate | cytosol | - | FDFLGJJA_00642 | -
POAACR: peroxyaminoacrylate reductase | NADH(2-) + (Z)-3-aminoperacrylic acid → (Z)-3-aminoacrylate + H2O + NAD(1-) | cytosol | - | FDFLGJJA_01673 | -
URACPAH: peroxyureidoacrylate hydrolase | H2O + ureidoperacrylic acid → carbamate + hydron + (Z)-3-aminoperacrylic acid | cytosol | 3.5.1.110 | FDFLGJJA_01674 | -
NTP5: nucleoside-triphosphatase (CTP) | CTP(4-) + H2O → CDP(3-) + hydron + phosphate | cytosol | 3.6.1.15, 3.6.1.5 | FDFLGJJA_00379 | -
CDPPH: nucleoside-diphosphatase (CDP) | CDP(3-) + H2O → cytidine 5'-monophosphate(2-) + hydron + phosphate | cytosol | 3.6.1.5, 3.6.1.6 | FDFLGJJA_04486 | -
NTP3: nucleoside-triphosphatase (GTP) | GTP(4-) + H2O → GDP(3-) + hydron + phosphate | cytosol | 3.6.1.15, 3.6.1.5, 3.6.5.1 | FDFLGJJA_00379 or FDFLGJJA_00592 or FDFLGJJA_03498 or FDFLGJJA_02951 or FDFLGJJA_04457 or FDFLGJJA_00391 | -
DGUNC: diguanylate cyclase | 2 GTP(4-) → c-di-GMP(2-) + 2 diphosphate(3-) | cytosol | - | FDFLGJJA_02139 or FDFLGJJA_02521 or FDFLGJJA_02276 or FDFLGJJA_01688 or (FDFLGJJA_02853 and FDFLGJJA_01107 and FDFLGJJA_02677) | -
PUNP7: purine-nucleoside phosphorylase (Xanthosine) | phosphate + xanthosine ⇌ alpha-D-ribose 1-phosphate(2-) + 7H-xanthine | cytosol | 2.4.2.-, 2.4.2.1 | FDFLGJJA_03168 | -
XPPT: xanthine phosphoribosyltransferase | 5-O-phosphonato-alpha-D-ribofuranosyl diphosphate(5-) + 7H-xanthine → diphosphate(3-) + 5'-xanthylate(2-) | cytosol | 2.4.2.22, 2.4.2.8 | FDFLGJJA_00959 | -
NTD10: 5'-nucleotidase (XMP) | H2O + 5'-xanthylate(2-) → phosphate + xanthosine | cytosol | 3.1.3.5 | FDFLGJJA_03519 | -
XTSNH: Xanthosine hydrolase | H2O + xanthosine → D-ribofuranose + 7H-xanthine | cytosol | 3.2.2.1 | FDFLGJJA_00677 | -
INSH: Inosine hydrolase | H2O + inosine → hypoxanthine + D-ribofuranose | cytosol | 3.2.2.1, 3.2.2.2, 3.2.2.8 | FDFLGJJA_00677 | -
NTPP3: Nucleoside triphosphate pyrophosphorylase (dctp) | dCTP(4-) + H2O → 2'-deoxycytosine 5'-monophosphate(2-) + hydron + diphosphate(3-) | cytosol | 3.6.1.12, 3.6.1.65, 3.6.1.9 | FDFLGJJA_03030 or FDFLGJJA_03556 or FDFLGJJA_02485 | -
NTD3: 5'-nucleotidase (dCMP) | 2'-deoxycytosine 5'-monophosphate(2-) + H2O → 2'-deoxycytidine + phosphate | cytosol | 3.1.3.5, 3.1.3.89 | FDFLGJJA_03519 or FDFLGJJA_03068 | -
NDP7: nucleoside-diphosphatase (UDP) | H2O + UDP(3-) → hydron + phosphate + uridine 5'-monophosphate(2-) | cytosol | 3.1.3.2, 3.6.1.5, 3.6.1.6 | FDFLGJJA_04486 | -
NTPP5: Nucleoside triphosphate pyrophosphorylase (datp) | dATP(4-) + H2O → 2'-deoxyadenosine 5'-monophosphate(2-) + hydron + diphosphate(3-) | cytosol | 3.6.1.19, 3.6.1.9 | FDFLGJJA_02590 or FDFLGJJA_03556 | -
NTD6: 5'-nucleotidase (dAMP) | 2'-deoxyadenosine 5'-monophosphate(2-) + H2O → 2'-deoxyadenosine + phosphate | cytosol | 3.1.3.5, 3.1.3.89 | FDFLGJJA_03519 or FDFLGJJA_03068 | -
NTPP1: Nucleoside triphosphate pyrophosphorylase (dgtp) | dGTP(4-) + H2O → 2'-deoxyguanosine 5'-monophosphate(2-) + hydron + diphosphate(3-) | cytosol | 3.6.1.-, 3.6.1.19, 3.6.1.9 | FDFLGJJA_00746 or FDFLGJJA_03556 | -
NTD8: 5'-nucleotidase (dGMP) | 2'-deoxyguanosine 5'-monophosphate(2-) + H2O → 2'-deoxyguanosine + phosphate | cytosol | 3.1.3.5, 3.1.3.89 | FDFLGJJA_03519 or FDFLGJJA_03068 or FDFLGJJA_04249 | -
NTPTP1: Nucleoside triphosphate tripolyhydrolase | dGTP(4-) + H2O → 2'-deoxyguanosine + triphosphate(4-) | cytosol | 3.1.5.1 | FDFLGJJA_00809 | -
NTPP6: Nucleoside triphosphate pyrophosphorylase (atp) | ATP(4-) + H2O → adenosine 5'-monophosphate(2-) + hydron + diphosphate(3-) | cytosol | 3.6.1.8, 3.6.1.9 | FDFLGJJA_03556 or FDFLGJJA_01584 | -
ADNCYC: adenylate cyclase | ATP(4-) → 3',5'-cyclic AMP(1-) + diphosphate(3-) | cytosol | 4.6.1.1 | FDFLGJJA_04673 | -
PDE1: 3',5'-cyclic-nucleotide phosphodiesterase | 3',5'-cyclic AMP(1-) + H2O → adenosine 5'-monophosphate(2-) + hydron | cytosol | 3.1.4.17, 3.1.4.53 | FDFLGJJA_02232 or FDFLGJJA_03890 | -
GP4GH: Gp4G hydrolase | P(1),P(4)-bis(5'-guanosyl) tetraphosphate(4-) + H2O → 2 GDP(3-) + 2 hydron | cytosol | - | FDFLGJJA_00698 | -
NTP3pp: nucleoside-triphosphatase (GTP) (periplasm) | GTP(4-) + H2O → GDP(3-) + hydron + phosphate | periplasm | 3.6.1.15, 3.6.1.5, 3.6.5.1 | FDFLGJJA_01653 | -
NTD8pp: 5'-nucleotidase (dGMP) | 2'-deoxyguanosine 5'-monophosphate(2-) + H2O → 2'-deoxyguanosine + phosphate | periplasm | 3.1.3.5, 3.1.3.89 | FDFLGJJA_00196 or FDFLGJJA_01202 | -
23PDE2pp: 2',3'-cyclic-nucleotide phosphodiesterase (UMP) (periplasm) | 2',3'-cyclic UMP(1-) + H2O → 3'-UMP(2-) + hydron | periplasm | 3.1.4.16 | FDFLGJJA_00436 | -
3NTD2pp: 3'-nucleotidase (UMP) (periplasm) | 3'-UMP(2-) + H2O → phosphate + uridine | periplasm | 3.1.3.6 | FDFLGJJA_00436 or FDFLGJJA_01105 | -
23PDE4pp: 2',3'-cyclic-nucleotide phosphodiesterase (CMP) (periplasm) | 2',3'-cyclic CMP(1-) + H2O → 3'-CMP(2-) + hydron | periplasm | 3.1.4.16 | FDFLGJJA_00436 | -
3NTD4pp: 3'-nucleotidase (CMP) (periplasm) | 3'-CMP(2-) + H2O → cytidine + phosphate | periplasm | 3.1.3.6 | FDFLGJJA_00436 or FDFLGJJA_01105 or FDFLGJJA_01105 | -
23PDE9pp: 2',3'-cyclic-nucleotide phosphodiesterase (GMP) (periplasm) | 2',3'-cyclic GMP(1-) + H2O → guanosine 3'-monophosphate(2-) + hydron | periplasm | 3.1.4.16 | FDFLGJJA_00436 | -
3NTD9pp: 3'-nucleotidase (GMP) (periplasm) | guanosine 3'-monophosphate(2-) + H2O → guanosine + phosphate | periplasm | 3.1.3.6 | FDFLGJJA_00436 or FDFLGJJA_01105 | -
NTD10pp: 5'-nucleotidase (XMP) | H2O + 5'-xanthylate(2-) → phosphate + xanthosine | periplasm | 3.1.3.5 | FDFLGJJA_00196 or FDFLGJJA_01202 | -
NTD1pp: 5'-nucleotidase (dUMP) | dUMP(2-) + H2O → 2'-deoxyuridine + phosphate | periplasm | 3.1.3.5, 3.1.3.89 | FDFLGJJA_01202 or FDFLGJJA_00196 | -
NTD2pp: 5'-nucleotidase (UMP) | H2O + uridine 5'-monophosphate(2-) → phosphate + uridine | periplasm | 3.1.3.5 | FDFLGJJA_00196 or FDFLGJJA_01202 or FDFLGJJA_01105 | -
NTD3pp: 5'-nucleotidase (dCMP) | 2'-deoxycytosine 5'-monophosphate(2-) + H2O → 2'-deoxycytidine + phosphate | periplasm | 3.1.3.5, 3.1.3.89 | FDFLGJJA_01202 or FDFLGJJA_00196 | -
NTD4pp: 5'-nucleotidase (CMP) | cytidine 5'-monophosphate(2-) + H2O → cytidine + phosphate | periplasm | 3.1.3.5, 3.1.3.91 | FDFLGJJA_01202 or FDFLGJJA_00196 or FDFLGJJA_01105 | -
NTD5pp: 5'-nucleotidase (dTMP) | dTMP(2-) + H2O → phosphate + thymidine | periplasm | 3.1.3.35, 3.1.3.5, 3.1.3.89 | FDFLGJJA_00196 or FDFLGJJA_01202 | -
NTD6pp: 5'-nucleotidase (dAMP) | 2'-deoxyadenosine 5'-monophosphate(2-) + H2O → 2'-deoxyadenosine + phosphate | periplasm | 3.1.3.5, 3.1.3.89 | FDFLGJJA_01202 or FDFLGJJA_00196 | -
NTD7pp: 5'-nucleotidase (AMP) | adenosine 5'-monophosphate(2-) + H2O → adenosine + phosphate | periplasm | 3.1.3.5 | FDFLGJJA_01202 or FDFLGJJA_00196 or FDFLGJJA_01105 | -
NTD9pp: 5'-nucleotidase (GMP) | guanosine 5'-monophosphate(2-) + H2O → guanosine + phosphate | periplasm | 3.1.3.5 | FDFLGJJA_01202 or FDFLGJJA_00196 or FDFLGJJA_01105 | -
NTD12pp: 5'-nucleotidase (dIMP) (periplasm) | 2'-deoxyinosine 5'-phosphate(2-) + H2O → 2'-deoxyinosine + phosphate | periplasm | - | FDFLGJJA_01202 or FDFLGJJA_00196 | -
23PDE7pp: 2',3'-cyclic-nucleotide phosphodiesterase (AMP) (periplasm) | 2',3'-cyclic AMP(1-) + H2O → 3'-AMP(2-) + hydron | periplasm | 3.1.4.16 | FDFLGJJA_00436 | -
3NTD7pp: 3'-nucleotidase (AMP) (periplasm) | 3'-AMP(2-) + H2O → adenosine + phosphate | periplasm | 3.1.3.6 | FDFLGJJA_00436 or FDFLGJJA_01105 | -
NTD11pp: 5'-nucleotidase (IMP) | H2O + IMP(2-) → inosine + phosphate | periplasm | 3.1.3.5, 3.1.3.99 | FDFLGJJA_01202 or FDFLGJJA_00196 | -
PDE4: 3',5'-cyclic-nucleotide phosphodiesterase | 3',5'-cyclic GMP(1-) + H2O → guanosine 5'-monophosphate(2-) + hydron | cytosol | 3.1.4.17, 3.1.4.35 | FDFLGJJA_02232 | -
LDGUNPD: linear diguanylate phosphodiesterase | pGpG(3-) + H2O → 2 guanosine 5'-monophosphate(2-) + hydron | cytosol | - | FDFLGJJA_02087 | -

Genes: FDFLGJJA_00959, FDFLGJJA_00774, FDFLGJJA_01196, FDFLGJJA_03315, FDFLGJJA_04715, FDFLGJJA_01850, FDFLGJJA_04486, FDFLGJJA_00628, FDFLGJJA_00746, FDFLGJJA_03556, FDFLGJJA_02852, FDFLGJJA_00809, FDFLGJJA_00630, FDFLGJJA_03168, FDFLGJJA_03629, FDFLGJJA_01963, FDFLGJJA_01199, FDFLGJJA_03519, FDFLGJJA_00619, FDFLGJJA_01362, FDFLGJJA_03068, FDFLGJJA_01589, FDFLGJJA_00819, FDFLGJJA_03238, FDFLGJJA_04249, FDFLGJJA_01191, FDFLGJJA_02350, FDFLGJJA_04544, FDFLGJJA_04517, FDFLGJJA_01753, FDFLGJJA_02751, FDFLGJJA_03030, FDFLGJJA_02485, FDFLGJJA_01584, FDFLGJJA_04095, FDFLGJJA_02921, FDFLGJJA_02851, FDFLGJJA_01077, FDFLGJJA_01337, FDFLGJJA_00698, FDFLGJJA_04673, FDFLGJJA_00379, FDFLGJJA_00592, FDFLGJJA_03498, FDFLGJJA_02951, FDFLGJJA_04457, FDFLGJJA_00391, FDFLGJJA_01653, FDFLGJJA_00196, FDFLGJJA_01202, FDFLGJJA_00436, FDFLGJJA_01105, FDFLGJJA_03739, FDFLGJJA_00677, FDFLGJJA_02590, FDFLGJJA_03651, FDFLGJJA_03652, FDFLGJJA_03653, FDFLGJJA_04509, FDFLGJJA_02232, FDFLGJJA_03890, FDFLGJJA_00642, FDFLGJJA_02925, FDFLGJJA_02924, FDFLGJJA_02139, FDFLGJJA_02521, FDFLGJJA_02276, FDFLGJJA_01688, FDFLGJJA_02853, FDFLGJJA_01107, FDFLGJJA_02677, FDFLGJJA_01672, FDFLGJJA_02087, FDFLGJJA_01671, FDFLGJJA_02278, FDFLGJJA_02579, FDFLGJJA_01674, FDFLGJJA_00279, FDFLGJJA_01673, FDFLGJJA_01670, FDFLGJJA_01675